One subsystem of 45067.5 (emmamglass/ProbioticsAndWomensHealth), a genome-scale metabolic model of Legionella lansingensis: 16 reactions and 15 genes.
The model file names no subsystems; reactions are grouped by the subsystem or pathway that their identifiers have in BiGG, VMH, KEGG or MetaCyc, so a group may be only a fragment of its pathway.
Gene identifiers with a prefix, such as ruk:A4V00_00365, appear to be sequence matches in KEGG and can belong to other species.

1. Gtp 8,9-Hydrolase, EC 3.5.4.16
   H2O + GTP => Formamidopyrimidine nucleoside triphosphate + H+  (cytosol)
   Genes: ruk:A4V00_00365 or llg:44548918_01442 or llg:44548918_02484

2. Formamidopyrimidine Nucleoside Triphosphate Amidohydrolase, EC 3.5.4.16
   H2O + Formamidopyrimidine nucleoside triphosphate <=> 2,5-Diaminopyrimidine nucleoside triphosphate + Formate + H+  (cytosol)
   Genes: ruk:A4V00_00365 or llg:44548918_01442 or llg:44548918_02484

3. 2,5-Diaminopyrimidine Nucleoside Triphosphate Mutase, EC 3.5.4.16
   2,5-Diaminopyrimidine nucleoside triphosphate <=> 2,5-Diamino-6-(5'-triphosphoryl-3',4'-trihydroxy-2'-oxopentyl)- amino-4-oxopyrimidine  (cytosol)
   Genes: ruk:A4V00_00365 or llg:44548918_01442 or llg:44548918_02484

4. 2-Amino-4-Hydroxy-6-(Erythro-1,2,3-Trihydroxypropyl) Dihydropteridine Triphosphate Hydrolase, EC 3.5.4.16
   2,5-Diamino-6-(5'-triphosphoryl-3',4'-trihydroxy-2'-oxopentyl)- amino-4-oxopyrimidine => H2O + 7,8-Dihydroneopterin 3'-triphosphate  (cytosol)
   Genes: ruk:A4V00_00365 or llg:44548918_01442 or llg:44548918_02484

5. 2-Amino-4-Hydroxy-6-(Erythro-1,2,3-Trihydroxypropyl) Dihydropteridine Triphosphate Phosphohydrolase (Alkaline Optimum), EC 3.1.3.1
   7,8-Dihydroneopterin 3'-triphosphate + 3 H2O => Dihydroneopterin + 3 Phosphate + 2 H+  (cytosol)
   Genes: bba:Bd3653 or dsl:Dacsa_0724

6. Dihydroneopterin Aldolase, EC 4.1.2.25
   Dihydroneopterin <=> Glycolaldehyde + 6-hydroxymethyl dihydropterin  (cytosol)
   Genes: llg:44548918_00550

7. 2-Amino-4-hydroxy-6-hydroxymethyl-7,8-dihydropteridine:4-, EC 2.5.1.15
   6-hydroxymethyl dihydropterin + ABEE <=> H2O + Dihydropteroate  (cytosol)
   Genes: llg:44548918_02514

8. 7,8-dihydrofolate synthetase, EC 6.3.2.12, 6.3.2.17
   ATP + L-Glutamate + Dihydropteroate => ADP + Phosphate + H+ + Dihydrofolate  (cytosol)
   Genes: llg:44548918_01103

9. 2-amino-4-hydroxy-6-hydroxymethyldihydropteridine diphosphokinase, EC 2.7.6.3
   ATP + 6-hydroxymethyl dihydropterin <=> AMP + 2 H+ + 2-Amino-4-hydroxy-6-hydroxymethyl-7-8-dihydropteridinediphosphate  (cytosol)
   Genes: llg:44548918_01516

10. (2-amino-4-hydroxy-7,8-dihydropteridin-6-yl)methyl-diphosphate:4-aminobenzoate 2-amino-4-hydroxydihydropteridine-6-methenyltransferase, EC 2.5.1.15
   ABEE + 2-Amino-4-hydroxy-6-hydroxymethyl-7-8-dihydropteridinediphosphate => Dihydropteroate + PPi  (cytosol)
   Genes: llg:44548918_02514

11. 2-Amino-4-Hydroxy-6-(Erythro-1,2,3-Trihydroxypropyl) Dihydropteridine Triphosphate Lyase, EC 4.2.3.12
   7,8-Dihydroneopterin 3'-triphosphate <=> 6-Pyruvoyltetrahydropterin + Triphosphate  (cytosol)
   Genes: llg:44548918_00090

12. 7,8-Dihydroneopterin 3'-Triphosphate Acetaldehyde-Lyase (6-Carboxy-5,6,7,8-Tetrahydropterin And Triphosphate-Forming), EC 4.1.2.50
   H2O + 7,8-Dihydroneopterin 3'-triphosphate <=> 2-amino-4-oxo-3,4,5,6,7,8-hexahydropteridine-6-carboxylate + H+ + Acetaldehyde + Triphosphate  (cytosol)
   Genes: llg:44548918_00090

13. Dihydroneopterin triphosphate pyrophosphatase, EC 3.6.1.-, 3.6.1.67
   H2O + 7,8-Dihydroneopterin 3'-triphosphate => Dihydroneopterin phosphate + PPi + H+  (cytosol)
   Genes: cif:AL515_14090

14. Aminodeoxychorismate Synthase, EC 2.6.1.85
   L-Glutamine + Chorismate <=> ADC + L-Glutamate  (cytosol)
   Genes: llg:44548918_01224 or llg:44548918_00881

15. Aminodeoxychorismate Lyase, EC 4.1.3.38
   ADC => Pyruvate + H+ + ABEE  (cytosol)
   Genes: llg:44548918_02141

16. 7-carboxy-7-carbaguanine:ammonia ligase (ADP-forming), EC 6.3.4.20
   2-amino-4-oxo-4,7-dihydro-3H-pyrrolo[2,3-d]pyrimidine-5-carboxylate + ATP + NH3 => 7-Cyano-7-deazaguanine + H2O + ADP + Phosphate + H+  (cytosol)
   Genes: llg:44548918_00067

Subsystem: Folate biosynthesis